ccme_p (ZOROLOLO/Chroococcidiopsis_GEM): pyruvate fermentation to ethanol I
Organism: an organism or community that the file does not name
18 reactions and 4 genes.

- NAD + Ethanol <=> H+ + NADH + Acetaldehyde in the cytosol. Ethanol:NAD+ oxidoreductase (EC 1.1.1.1), encoded by NZ_CP083761_1_2855 or NZ_CP083761_1_3654 or NZ_CP083761_1_3656. KEGG R00754; MetaNetX MNXR95725.
- NAD + Glycerol <=> H+ + NADH + D-Glyceraldehyde in the cytosol. Glycerol:NAD+ oxidoreductase (EC 1.1.1.1), encoded by NZ_CP083761_1_1320 or NZ_CP083761_1_2855 or NZ_CP083761_1_3654 or NZ_CP083761_1_3656. KEGG R01036; MetaNetX MNXR95709.
- NAD + Retinol <=> H+ + NADH + Retinal in the cytosol. Retinol:NAD+ oxidoreductase (EC 1.1.1.1), encoded by NZ_CP083761_1_2855 or NZ_CP083761_1_3654 or NZ_CP083761_1_3656. KEGG R02124; MetaNetX MNXR103439.
- NADH + Mevaldate => NAD + Mevalonic acid in the cytosol. (R)-Mevalonate:NAD+ oxidoreductase (EC 1.1.1.1), encoded by NZ_CP083761_1_2855 or NZ_CP083761_1_3654 or NZ_CP083761_1_3656. KEGG R02246; MetaNetX MNXR107403.
- H+ + NADH + Propanal <=> NAD + Optal in the cytosol. Propane-1,3-diol:NAD+ 1-oxidoreductase (EC 1.1.1.1), encoded by NZ_CP083761_1_2855 or NZ_CP083761_1_3654 or NZ_CP083761_1_3656. KEGG R02377; MetaNetX MNXR95727.
- NAD + 2-phenylethanol <=> H+ + NADH + alpha-Tolualdehyde in the cytosol. Phenylethylalcohol:NAD+ oxidoreductase (EC 1.1.1.1), encoded by NZ_CP083761_1_2855 or NZ_CP083761_1_3654 or NZ_CP083761_1_3656. KEGG R02611; MetaNetX MNXR95722.
- NAD + Tyrosol <=> H+ + NADH + 4-Hydroxyphenylacetaldehyde in the cytosol. 4-Hydroxyphenylethanol:NAD+ oxidoreductase (EC 1.1.1.1), encoded by NZ_CP083761_1_2855 or NZ_CP083761_1_3654 or NZ_CP083761_1_3656. KEGG R04304; MetaNetX MNXR108795.
- NAD + 5beta-Cholestane-3alpha,7alpha,26-triol <=> H+ + NADH + 3alpha,7alpha-Dihydroxy-5beta-cholestan-26-al in the cytosol. rxn03282 (EC 1.1.1.1), encoded by NZ_CP083761_1_2855 or NZ_CP083761_1_3654 or NZ_CP083761_1_3656. KEGG R04805; MetaNetX MNXR109129.
- NAD + 3,4-Dihydroxyphenylethyleneglycol <=> H+ + NADH + 3,4-Dihydroxymandelaldehyde in the cytosol. 3,4-Dihydroxyphenylethyleneglycol:NAD+ oxidoreductase (EC 1.1.1.1), encoded by NZ_CP083761_1_2855 or NZ_CP083761_1_3654 or NZ_CP083761_1_3656. KEGG R04880; MetaNetX MNXR94833.
- NAD + Isoamyl alcohol <=> H+ + NADH + 3-Methylbutanal in the cytosol. 3-Methylbutanol:NAD(P) oxidoreductase (EC 1.1.1.1), encoded by NZ_CP083761_1_2855 or NZ_CP083761_1_3654 or NZ_CP083761_1_3656. MetaNetX MNXR95720.
- NAD + 1-Naphthalenemethanol <=> H+ + NADH + 1-Naphthaldehyde in the cytosol. 1-hydroxymethylnaphthalene:NAD+ oxidoreductase (EC 1.1.1.1), encoded by NZ_CP083761_1_2855 or NZ_CP083761_1_3654 or NZ_CP083761_1_3656. KEGG R06917; MetaNetX MNXR110642.
- NAD + (2-Naphthyl)methanol <=> H+ + NADH + 2-Naphthaldehyde in the cytosol. (2-naphthyl)methanol:NAD+ oxidoreductase (EC 1.1.1.1), encoded by NZ_CP083761_1_2855 or NZ_CP083761_1_3654 or NZ_CP083761_1_3656. KEGG R06927; MetaNetX MNXR110652.
- H+ + NADH + Chloral hydrate => H2O + NAD + Trichloroethanol in the cytosol. Trichloroethanol:NAD+ oxidoreductase (EC 1.1.1.1), encoded by NZ_CP083761_1_2855 or NZ_CP083761_1_3654 or NZ_CP083761_1_3656. KEGG R07105; MetaNetX MNXR110813.
- H+ + NADH + Aldophosphamide <=> NAD + Alcophosphamide in the cytosol. alcophosphamide:NAD+ oxidoreductase (EC 1.1.1.1), encoded by NZ_CP083761_1_2855 or NZ_CP083761_1_3654 or NZ_CP083761_1_3656. KEGG R08281; MetaNetX MNXR111836.
- NAD + 2-Phenyl-1,3-propanediol monocarbamate <=> H+ + NADH + 3-Carbamoyl-2-phenylpropionaldehyde in the cytosol. 2-phenyl-1,3-propanediol monocarbamate:NAD+ oxidoreductase (EC 1.1.1.1), encoded by NZ_CP083761_1_2855 or NZ_CP083761_1_3654 or NZ_CP083761_1_3656. KEGG R08306; MetaNetX MNXR111858.
- NAD + 4-Hydroxy-5-phenyltetrahydro-1,3-oxazin-2-one <=> H+ + NADH + 5-Phenyl-1,3-oxazinane-2,4-dione in the cytosol. 4-hydroxy-5-phenyltetrahydro-1,3-oxazin-2-one:NAD+ oxidoreductase (EC 1.1.1.1), encoded by NZ_CP083761_1_2855 or NZ_CP083761_1_3654 or NZ_CP083761_1_3656. KEGG R08310; MetaNetX MNXR111862.
- NAD + trans-3-Chloro-2-propene-1-ol <=> H+ + NADH + 3-Chloroallyl aldehyde in the cytosol. trans-3-Chloro-2-propene-1-ol:NAD+ oxidoreductase (EC 1.1.1.1), encoded by NZ_CP083761_1_2855 or NZ_CP083761_1_3654 or NZ_CP083761_1_3656. KEGG R05233; MetaNetX MNXR109409.
- NAD + cis-3-Chloro-2-propene-1-ol <=> H+ + NADH + cis-3-Chloroallyl aldehyde in the cytosol. cis-3-Chloro-2-propene-1-ol:NAD+ oxidoreductase (EC 1.1.1.1), encoded by NZ_CP083761_1_2855 or NZ_CP083761_1_3654 or NZ_CP083761_1_3656. KEGG R05234; MetaNetX MNXR109410.